One subsystem of 16bestgem Ectocarpus sp7, a genome-scale metabolic model of Ectocarpus: 3 reactions and 10 genes.

- S-sulfinatoglutathione + H2O -> glutathione + sulfite + H+ in the cytosol. RXN-16574, no gene assigned.
- S-sulfanylglutathione + sulfite + H+ -> glutathione + thiosulfate in the cytosol. thiosulfate sulfurtransferase, encoded by (Ec_16_003300_1 and Ec_16_003300_3 and Ec_16_003300_2) or (Ec_18_004000_1) or (Ec_04_003300_1) or (Ec_09_000960_1) or (Ec_22_001610_1) or (Ec_22_001380_1) or (Ec_16_003300_1).
- sulfite + dioxygen + H2O -> hydrogen peroxide + sulfate in the cytosol. Sulfite:oxygen oxidoreductase, encoded by (Ec_01_011070_1) or (Ec_10_005740_1).

Genes: Ec_16_003300_1, Ec_16_003300_3, Ec_16_003300_2, Ec_18_004000_1, Ec_04_003300_1, Ec_09_000960_1, Ec_22_001610_1, Ec_22_001380_1, Ec_01_011070_1, Ec_10_005740_1

Subsystem: sulfide oxidation IV (metazoa)